SRR9206339.asm1 (Gibbons-Lab/2021_microbiome_course_data): Histidine metabolism
Organism: an organism or community that the file does not name
21 reactions and 15 genes.
The model file names no subsystems; reactions are grouped by the subsystem or pathway that their identifiers have in BiGG, VMH, KEGG or MetaCyc, so a group may be only a fragment of its pathway.

1. Allantoate amidinohydrolase  reversible (ALLTAHr), EC 3.5.3.4
   Allantoate + H2O ⇌ (-)-Ureidoglycolate + Urea  (cytosol)

2. N-Formyl-L-glutamate amidohydrolase (NFORGLUAH), EC 3.5.1.68
   N-Formyl-L-glutamate + H2O → Formate + L-Glutamate + H+  (cytosol)

3. Histidinol-phosphate transaminase (HSTPT), EC 2.6.1.9
   L-Glutamate + 3-(Imidazol-4-yl)-2-oxopropyl phosphate → 2-Oxoglutarate + L-Histidinol phosphate  (cytosol)
   Genes: k141_34_30

4. Histidinol-phosphatase (HISTP), EC 3.1.3.15
   H2O + L-Histidinol phosphate → L-Histidinol + Phosphate  (cytosol)
   Genes: k141_34_31 or k141_57_234

5. Histidinol dehydrogenase, cytosol (HDH), EC 1.1.1.23
   H2O + L-Histidinol + 2 NAD+ → 3 H+ + L-Histidine + 2 NADH  (cytosol)
   Genes: k141_34_29

6. Histidase r (HISDr), EC 4.3.1.3
   L-Histidine → Ammonium + Urocanate  (cytosol)
   Genes: k141_36_15

7. Urocanase (URCN), EC 4.2.1.49
   H2O + Urocanate → 4-Imidazolone-5-propanoate  (cytosol)
   Genes: k141_36_14

8. 4 Imidazolone 5 propanoate propionase (4IZ5PPH)
   4-Imidazolone-5-propanoate + H2O → N-Formimino-L-glutamate  (cytosol)
   Genes: k141_36_16

9. N Formimino L glutamate formiminohydrolase (NFLGLNH)
   H2O + N-Formimino-L-glutamate → Formamide + L-Glutamate  (cytosol)

10. Imidazolonepropionase (IZPN), EC 3.5.2.7
   4-Imidazolone-5-propanoate + H2O → N-Formimidoyl-L-glutamate  (cytosol)
   Genes: k141_36_16

11. Formimidoyltransferase cyclodeaminase (GluForTx), EC 2.1.2.5, 4.3.1.4
   N-Formimidoyl-L-glutamate + 5,6,7,8-Tetrahydrofolate → 5-Formiminotetrahydrofolate + L-Glutamate  (cytosol)
   Genes: k141_36_13

12. Histidinol dehydrogenase (HISTD), EC 1.1.1.23
   H2O + L-Histidinol + 2 NAD+ → 3 H+ + L-Histidine + 2 NADH  (cytosol)
   Genes: k141_34_29

13. Histidinol dehydrogenase step (Histidinal forming) (HISTDa)
   L-Histidinol + NAD+ ⇌ H+ + L-histidinal + NADH  (cytosol)
   Genes: k141_34_29

14. Histidinol dehydrogenase (histidine forming) (HISTDb)
   H2O + L-histidinal + NAD+ → 2 H+ + L-Histidine + NADH  (cytosol)
   Genes: k141_34_29

15. Phosphoribosylpyrophosphate synthetase (PRPPS), EC 2.7.6.1
   ATP + Alpha-D-Ribose 5-phosphate ⇌ AMP + H+ + 5-Phospho-alpha-D-ribose 1-diphosphate  (cytosol)
   Genes: k141_74_41

16. ATP phosphoribosyltransferase (ATPPRT), EC 2.4.2.17
   ATP + 5-Phospho-alpha-D-ribose 1-diphosphate → Diphosphate + 1-(5-Phosphoribosyl)-ATP  (cytosol)
   Genes: k141_34_28

17. Phosphoribosyl-ATP pyrophosphatase (PRATPP), EC 3.6.1.31
   H2O + 1-(5-Phosphoribosyl)-ATP → H+ + Diphosphate + 1-(5-Phosphoribosyl)-AMP  (cytosol)
   Genes: k141_34_29 or k141_34_35 or k141_57_190

18. Phosphoribosyl-AMP cyclohydrolase (PRAMPC), EC 3.5.4.19
   H2O + 1-(5-Phosphoribosyl)-AMP → 1-(5-Phosphoribosyl)-5-[(5-phosphoribosylamino)methylideneamino]imidazole-4-carboxamide  (cytosol)
   Genes: k141_34_29 or k141_34_35

19. 1-(5-phosphoribosyl)-5-[(5-phosphoribosylamino)methylideneamino)imidazole-4-carboxamide isomerase (PRMICI), EC 5.3.1.16
   1-(5-Phosphoribosyl)-5-[(5-phosphoribosylamino)methylideneamino]imidazole-4-carboxamide ⇌ 5-[(5-phospho-1-deoxyribulos-1-ylamino)methylideneamino]-1-(5-phosphoribosyl)imidazole-4-carboxamide  (cytosol)
   Genes: k141_34_33 or k141_34_34

20. Imidazole-glycerol-3-phosphate synthase (IG3PS), EC 2.4.2.-, 4.1.3.-
   L-Glutamine + 5-[(5-phospho-1-deoxyribulos-1-ylamino)methylideneamino]-1-(5-phosphoribosyl)imidazole-4-carboxamide → 5-Amino-1-(5-Phospho-D-ribosyl)imidazole-4-carboxamide + D-erythro-1-(Imidazol-4-yl)glycerol 3-phosphate + L-Glutamate + H+  (cytosol)
   Genes: k141_34_32 or k141_34_34 or (k141_34_32 and k141_34_34)

21. Imidazoleglycerol-phosphate dehydratase (IGPDH), EC 4.2.1.19
   D-erythro-1-(Imidazol-4-yl)glycerol 3-phosphate → H2O + 3-(Imidazol-4-yl)-2-oxopropyl phosphate  (cytosol)
   Genes: k141_34_31

Genes: k141_36_16, k141_34_28, k141_36_13, k141_34_29, k141_36_15, k141_34_31, k141_57_234, k141_34_30, k141_34_32, k141_34_34, k141_34_35, k141_57_190, k141_34_33, k141_74_41, k141_36_14